One subsystem of AGORA2 Bdellovibrio bacteriovorus SSB218315, a genome-scale metabolic model of Bdellovibrio bacteriovorus SSB218315, version 2.01: 4 reactions and 2 genes.

1. Propanoate:CoA ligase (AMP-forming) irreversible
   ATP + H+ + Propionate => Propinol adenylate + Diphosphate  (cytosol)
   Genes: B9G79_RS12280

2. Propinol Adenylate:Coa Ligase (AMP-Forming) Ec:6.2.1.17 Ec:6.2.1.1
   Propinol adenylate + CoA <=> AMP + H+ + Propanoyl-CoA  (cytosol)
   Genes: B9G79_RS12280
   MetaNetX MNXR5630

3. Isocitrate:NADP+ Oxidoreductase (Decarboxylating) Ec:1.1.1.42
   Isocitrate + NADP+ <=> oxalatosuccinate(3-) + H+ + NADPH  (cytosol)
   Genes: B9G79_RS01070
   KEGG R01899; MetaNetX MNXR105340

4. Oxalosuccinate:NADP+ Oxidoreductase (Decarboxylating) Ec:1.1.1.42
   oxalatosuccinate(3-) + H+ => 2-Oxoglutarate + CO2  (cytosol)
   Genes: B9G79_RS01070
   KEGG R00268; MetaNetX MNXR105305

Subsystem: Unassigned